Pathway: Glycerolipid metabolism - Janthinobacterium sp. B9-8
KEGG pathway jab00561
Organism: Janthinobacterium sp. B9-8 (Prokaryotes > Bacteria > Betaproteobacteria > Janthinobacterium)
Derived from the reference map by orthology, which does not show that the pathway is active here.
Class: Metabolism > Lipid metabolism

Acylglycerol degradation (module M00098, partly present)
1) Triacylglycerol => 1,2-Diacyl-sn-glycerol. Triacylglycerol + H2O <=> 1,2-Diacyl-sn-glycerol + Fatty acid (R02250, EC 3.1.1.3). Catalysed by triacylglycerol lipase: VN23_10670.
2) 1,2-Diacyl-sn-glycerol => 1-Acylglycerol. 1,2-Diacyl-sn-glycerol + H2O <=> 1-Acylglycerol + Fatty acid (R02687, EC 3.1.1.3). Catalysed by triacylglycerol lipase: VN23_10670.
3) 1-Acylglycerol => Glycerol. Reaction R01351. No gene is listed for this step.

Further reactions
1-Acyl-sn-glycerol 3-phosphate => Phosphatidate. Phosphatidate + CoA <=> 1-Acyl-sn-glycerol 3-phosphate + Acyl-CoA (R02241, EC 2.3.1.51). Catalysed by 1-acyl-sn-glycerol-3-phosphate acyltransferase: VN23_19195, VN23_15395, VN23_11300.
Glycerol => sn-Glycerol 3-phosphate. ATP + Glycerol <=> ADP + sn-Glycerol 3-phosphate (R00847, EC 2.7.1.30). Catalysed by glycerol kinase: glpK (VN23_07420).
Acyl phosphate + sn-Glycerol 3-phosphate => 1-Acyl-sn-glycerol 3-phosphate. Acyl phosphate + sn-Glycerol 3-phosphate <=> 1-Acyl-sn-glycerol 3-phosphate + Orthophosphate (R12241, EC 2.3.1.275). Catalysed by acyl phosphate:glycerol-3-phosphate acyltransferase: VN23_03065.
1,2-Diacyl-sn-glycerol => Phosphatidate. ATP + 1,2-Diacyl-sn-glycerol <=> ADP + Phosphatidate (R02240, EC 2.7.1.107). Catalysed by diacylglycerol kinase (ATP): VN23_17360.
1,2-Diacyl-sn-glycerol => 3-D-Glucosyl-1,2-diacylglycerol. UDP-glucose + 1,2-Diacyl-sn-glycerol <=> UDP + 3-D-Glucosyl-1,2-diacylglycerol (R02689, EC 2.4.1.315). Catalysed by processive 1,2-diacylglycerol beta-glucosyltransferase: VN23_09875.
3-D-Glucosyl-1,2-diacylglycerol => Diglucosyldiacylglycerol. 3-D-Glucosyl-1,2-diacylglycerol + UDP-glucose <=> Diglucosyldiacylglycerol + UDP (R04377, EC 2.4.1.315). Catalysed by processive 1,2-diacylglycerol beta-glucosyltransferase: VN23_09875.
1,2-Diacyl-sn-glycerol => 1,2-Diacyl-3-alpha-D-glucosyl-sn-glycerol. UDP-glucose + 1,2-Diacyl-sn-glycerol <=> UDP + 1,2-Diacyl-3-alpha-D-glucosyl-sn-glycerol (R10850, EC 2.4.1.337). Catalysed by 1,2-diacylglycerol 3-alpha-glucosyltransferase/glucuronosyltransferase: VN23_15250.
D-Glycerate => 2-Phospho-D-glycerate. D-Glycerate + ATP <=> 2-Phospho-D-glycerate + ADP (R08572, EC 2.7.1.165). Catalysed by glycerate 2-kinase: VN23_19375.
Acyl-[acyl-carrier protein] => Acyl phosphate. Acyl-[acyl-carrier protein] + Orthophosphate <=> Acyl phosphate + Acyl-carrier protein (R12240, EC 2.3.1.274). Catalysed by phosphate acyltransferase: VN23_14930.
